Recon3D_consistent (saracardoso/Metabolic_Models): Fatty acid synthesis (part 2 of 2)
Organism: Homo sapiens
210 reactions and 60 genes.
The model file names no subsystems; reactions are grouped by the subsystem or pathway that their identifiers have in BiGG, VMH, KEGG or MetaCyc, so a group may be only a fragment of its pathway.

109. Long-Chain-Fatty-Acid Coenzyme A Ligase (HMR_0204)
   7Z-Tetradecenoic Acid + ATP + CoA → Cis-Myrist-7-Enoyl Coenzyme A + AMP + Diphosphate  (cytosol)
   Genes: ACSL4 or ACSBG1 or ACSL3 or ACSBG2 or SLC27A2 or ACSL1 or ACSL6 or ACSL5

110. Long-Chain-Fatty-Acid Coenzyme A Ligase (HMR_0209)
   5Z-Tetradecenoic Acid + ATP + CoA → 5Z-Tetradecenoyl Coenzyme A + AMP + Diphosphate  (cytosol)
   Genes: ACSL4 or ACSBG1 or ACSL3 or ACSBG2 or SLC27A2 or ACSL1 or ACSL6 or ACSL5

111. Long-Chain-Fatty-Acid Coenzyme A Ligase (HMR_0233)
   7Z-Hexadecenoic Acid + ATP + CoA → 7Z-Hexadecenoyl Coenzyme A + AMP + Diphosphate  (cytosol)
   Genes: ACSL4 or ACSBG1 or ACSL3 or ACSBG2 or SLC27A2 or ACSL1 or ACSL6 or ACSL5

112. Long-Chain-Fatty-Acid Coenzyme A Ligase (HMR_0297)
   9Z-Eicosenoic Acid + ATP + CoA → 9Z-Eicosenoyl Coenzyme A + AMP + Diphosphate  (cytosol)
   Genes: ACSL4 or ACSBG1 or ACSL3 or ACSBG2 or SLC27A2 or ACSL1 or ACSL6 or ACSL5

113. Very-Long-Chain 3-Oxoacyl Coenzyme A Synthase (HMR_2353)
   9Z-Eicosenoyl Coenzyme A + H+ + Malonyl CoA → 3-Oxo-11Cis-Docosenoyl Coenzyme A + CO2 + CoA  (cytosol)
   Genes: ELOVL5 or ELOVL1 or ELOVL4 or ELOVL3 or ELOVL7 or ELOVL6 or ELOVL2

114. Very-Long-Chain 3-Oxoacyl Coenzyme A Reductase (HMR_2354)
   3-Oxo-11Cis-Docosenoyl Coenzyme A + H+ + NADPH → 3(S)-Hydroxy-11Cis-Docosenoyl Coenzyme A + NADP+  (cytosol)
   Genes: HSD17B12

115. Very-Long-Chain (3R)-3-Hydroxyacyl Coenzyme A Dehydratase (HMR_2355)
   3(S)-Hydroxy-11Cis-Docosenoyl Coenzyme A → Trans,Cis-2,11-Docosadienoyl Coenzyme A + H2O  (cytosol)
   Genes: HACD3 or HIGD2A or HACD1 or HACD4 or HACD2

116. Very-Long-Chain Enoyl Coenzyme A Reductase (HMR_2356)
   Trans,Cis-2,11-Docosadienoyl Coenzyme A + H+ + NADPH → 11Z-Docosenoyl Coenzyme A + NADP+  (cytosol)
   Genes: TECR or TECRL

117. Long-Chain-Fatty-Acid Coenzyme A Ligase (HMR_0301)
   8Z,11Z-Eicosadienoic Acid + ATP + CoA → 8Z,11Z-Eicosadienoyl Coenzyme A + AMP + Diphosphate  (cytosol)
   Genes: ACSL4 or ACSBG1 or ACSL3 or ACSBG2 or SLC27A2 or ACSL1 or ACSL6 or ACSL5

118. Long-Chain-Fatty-Acid Coenzyme A Ligase (HMR_0309)
   Heneicosanoic Acid + ATP + CoA → Heneicosanoyl Coenzyme A + AMP + Diphosphate  (cytosol)
   Genes: ACSL4 or ACSBG1 or ACSL3 or ACSBG2 or SLC27A2 or ACSL1 or ACSL6 or ACSL5

119. Very-Long-Chain 3-Oxoacyl Coenzyme A Synthase (HMR_2267)
   Heneicosanoyl Coenzyme A + H+ + Malonyl CoA → 3-Oxotricosanoyl Coenzyme A + CO2 + CoA  (cytosol)
   Genes: ELOVL5 or ELOVL1 or ELOVL4 or ELOVL3 or ELOVL7 or ELOVL6 or ELOVL2

120. Very-Long-Chain 3-Oxoacyl Coenzyme A Reductase (HMR_2268)
   3-Oxotricosanoyl Coenzyme A + H+ + NADPH → 3-Hydroxytricosanoyl Coenzyme A + NADP+  (cytosol)
   Genes: HSD17B12

121. Very-Long-Chain (3R)-3-Hydroxyacyl Coenzyme A Dehydratase (HMR_2269)
   3-Hydroxytricosanoyl Coenzyme A → (2E)-Tricosenoyl Coenzyme A + H2O  (cytosol)
   Genes: HACD3 or HIGD2A or HACD1 or HACD4 or HACD2

122. Very-Long-Chain Enoyl Coenzyme A Reductase (HMR_2270)
   (2E)-Tricosenoyl Coenzyme A + H+ + NADPH → Tricosanoyl Coenzyme A + NADP+  (cytosol)
   Genes: TECR

123. Long-Chain-Fatty-Acid Coenzyme A Ligase (HMR_0323)
   11Z-Docosenoic Acid + ATP + CoA → 11Z-Docosenoyl Coenzyme A + AMP + Diphosphate  (cytosol)
   Genes: ACSL4 or ACSBG1 or ACSL3 or ACSBG2 or SLC27A2 or ACSL1 or ACSL6 or ACSL5

124. Long-Chain-Fatty-Acid Coenzyme A Ligase (HMR_0327)
   Tricosanoic Acid + ATP + CoA → Tricosanoyl Coenzyme A + AMP + Diphosphate  (cytosol)
   Genes: ACSL4 or ACSBG1 or ACSL3 or ACSBG2 or SLC27A2 or ACSL1 or ACSL6 or ACSL5

125. Long-Chain-Fatty-Acid Coenzyme A Ligase (HMR_0385)
   13Z,16Z,19Z-Docosatrienoic Acid + ATP + CoA → 13Z,16Z,19Z-Docosatrienoyl Coenzyme A + AMP + Diphosphate  (cytosol)
   Genes: ACSL4 or ACSBG1 or ACSL3 or ACSBG2 or SLC27A2 or ACSL1 or ACSL6 or ACSL5

126. Long-Chain-Fatty-Acid Coenzyme A Ligase (HMR_0389)
   10Z,13Z,16Z,19Z-Docosatetraenoic Acid + ATP + CoA → All-cis-10,13,16,19-docosatetraenoyl-CoA + AMP + Diphosphate  (cytosol)
   Genes: ACSL4 or ACSBG1 or ACSL3 or ACSBG2 or SLC27A2 or ACSL1 or ACSL6 or ACSL5

127. Stearoyl Coenzyme A 9-Desaturase (HMR_2288)
   H+ + Heptadecanoyl coa + NADPH + O2 → 10Z-Heptadecenoyl Coenzyme A + 2 H2O + NADP+  (cytosol)
   Genes: SCD or SCD5

128. HMR 2403 (HMR_2403)
   H+ + NADPH + O2 + Tetracosatetraenoyl coenzyme A → 2 H2O + NADP+ + Tetracosapentaenoyl coenzyme A, n-6  (cytosol)

129. HMR 2472 (HMR_2472)
   H+ + Alpha-Linolenoyl-CoA + NADPH + O2 → 2 H2O + NADP+ + Stearidonyl coenzyme A  (cytosol)
   Genes: FADS2 or FADS1 or FADS3

130. HMR 2484 (HMR_2484)
   Eicosatetranoyl coenzyme A + H+ + NADPH + O2 → 2 H2O + NADP+ + Timnodonyl coenzyme A  (cytosol)
   Genes: FADS2 or FADS1 or FADS3

131. HMR 2495 (HMR_2495)
   Clupanodonyl CoA + H+ + NADPH + O2 → Cervonyl coenzyme A + 2 H2O + NADP+  (cytosol)

132. Long-Chain-Fatty-Acid Coenzyme A Ligase (HMR_2986)
   ATP + CoA + Tetracosapentaenoic acid, n-3 → AMP + Diphosphate + Tetracosapentaenoyl coenzyme A, n-3  (endoplasmic reticulum)
   Genes: ACSL4 or ACSBG1 or ACSL3 or ACSBG2 or SLC27A2 or ACSL1 or ACSL6 or ACSL5

133. Long-Chain-Fatty-Acid Coenzyme A Ligase (HMR_2989)
   11Z,14Z,17Z-Eicosatrienoic Acid + ATP + CoA → 11Z,14Z,17Z-Eicosatrienoyl Coenzyme A + AMP + Diphosphate  (endoplasmic reticulum)
   Genes: ACSL4 or ACSBG1 or ACSL3 or ACSBG2 or SLC27A2 or ACSL1 or ACSL6 or ACSL5

134. Long-Chain-Fatty-Acid Coenzyme A Ligase (HMR_2990)
   13Z,16Z,19Z-Docosatrienoic Acid + ATP + CoA → 13Z,16Z,19Z-Docosatrienoyl Coenzyme A + AMP + Diphosphate  (endoplasmic reticulum)
   Genes: ACSL4 or ACSBG1 or ACSL3 or ACSBG2 or SLC27A2 or ACSL1 or ACSL6 or ACSL5

135. Long-Chain-Fatty-Acid Coenzyme A Ligase (HMR_2998)
   Adrenic acid + ATP + CoA → Adrenyl coenzyme A + AMP + Diphosphate  (endoplasmic reticulum)
   Genes: ACSL4 or ACSBG1 or ACSL3 or ACSBG2 or SLC27A2 or ACSL1 or ACSL6 or ACSL5

136. Long-Chain-Fatty-Acid Coenzyme A Ligase (HMR_3001)
   ATP + CoA + Docosa-4,7,10,13,16-pentaenoic acid (n-6) → AMP + Docosa-4,7,10,13,16-pentaenoyl coenzyme A + Diphosphate  (endoplasmic reticulum)
   Genes: ACSL4 or ACSBG1 or ACSL3 or ACSBG2 or SLC27A2 or ACSL1 or ACSL6 or ACSL5

137. Long-Chain-Fatty-Acid Coenzyme A Ligase (HMR_3002)
   11Z,14Z-Eicosadienoic Acid + ATP + CoA → Cis,cis-11,14-eicosadienoyl-CoA + AMP + Diphosphate  (endoplasmic reticulum)
   Genes: ACSL4 or ACSBG1 or ACSL3 or ACSBG2 or SLC27A2 or ACSL1 or ACSL6 or ACSL5

138. Long-Chain-Fatty-Acid Coenzyme A Ligase (HMR_3003)
   13Z,16Z-Docosadienoic Acid + ATP + CoA → 13Z,16Z-Docosadienoyl Coenzyme A + AMP + Diphosphate  (endoplasmic reticulum)
   Genes: ACSL4 or ACSBG1 or ACSL3 or ACSBG2 or SLC27A2 or ACSL1 or ACSL6 or ACSL5

139. Long-Chain-Fatty-Acid Coenzyme A Ligase (HMR_0241)
   10Z-Heptadecenoic Acid + ATP + CoA → 10Z-Heptadecenoyl Coenzyme A + AMP + Diphosphate  (cytosol)
   Genes: ACSL4 or ACSBG1 or ACSL3 or ACSBG2 or SLC27A2 or ACSL1 or ACSL6 or ACSL5

140. Long-Chain-Fatty-Acid Coenzyme A Ligase (HMR_0245)
   9Z-Heptadecenoic Acid + ATP + CoA → 9Z-Heptadecenoyl Coenzyme A + AMP + Diphosphate  (cytosol)
   Genes: ACSL4 or ACSBG1 or ACSL3 or ACSBG2 or SLC27A2 or ACSL1 or ACSL6 or ACSL5

141. Long-Chain-Fatty-Acid Coenzyme A Ligase (HMR_0255)
   13Z-Octadecenoic Acid + ATP + CoA → 13Z-Octadecenoyl Coenzyme A + AMP + Diphosphate  (cytosol)
   Genes: ACSL4 or ACSBG1 or ACSL3 or ACSBG2 or SLC27A2 or ACSL1 or ACSL6 or ACSL5

142. Long-Chain-Fatty-Acid Coenzyme A Ligase (HMR_0279)
   Nonadecanoic Acid + ATP + CoA → Nonadecanoyl Coenzyme A + AMP + Diphosphate  (cytosol)
   Genes: ACSL4 or ACSBG1 or ACSL3 or ACSBG2 or SLC27A2 or ACSL1 or ACSL6 or ACSL5

143. Very-Long-Chain 3-Oxoacyl Coenzyme A Synthase (HMR_2263)
   Nonadecanoyl Coenzyme A + H+ + Malonyl CoA → 3-Oxoheneicosanoyl Coenzyme A + CO2 + CoA  (cytosol)
   Genes: ELOVL5 or ELOVL1 or ELOVL4 or ELOVL3 or ELOVL7 or ELOVL6 or ELOVL2

144. Very-Long-Chain 3-Oxoacyl Coenzyme A Reductase (HMR_2264)
   3-Oxoheneicosanoyl Coenzyme A + H+ + NADPH → 3-Hydroxyheneicosanoyl Coenzyme A + NADP+  (cytosol)
   Genes: HSD17B12

145. Very-Long-Chain (3R)-3-Hydroxyacyl Coenzyme A Dehydratase (HMR_2265)
   3-Hydroxyheneicosanoyl Coenzyme A → (2E)-Heneicosenoyl Coenzyme A + H2O  (cytosol)
   Genes: HACD3 or HIGD2A or HACD1 or HACD4 or HACD2

146. Very-Long-Chain Enoyl Coenzyme A Reductase (HMR_2266)
   (2E)-Heneicosenoyl Coenzyme A + H+ + NADPH → Heneicosanoyl Coenzyme A + NADP+  (cytosol)
   Genes: TECR or TECRL

147. Very-Long-Chain 3-Oxoacyl Coenzyme A Synthase (HMR_2190)
   H+ + Malonyl CoA + Palmitoyl-CoA (n-C16:0CoA) → 3-Oxooctadecanoyl-CoA + CO2 + CoA  (cytosol)
   Genes: ELOVL5 or ELOVL1 or ELOVL4 or ELOVL3 or ELOVL7 or ELOVL6 or ELOVL2

148. RE0581 (RE0581C), EC 1.1.1.330, 1.1.1.211
   3-Oxooctadecanoyl-CoA + H+ + NADPH ⇌ 3-hydroxyoctadecanoyl-CoA(4-) + NADP+  (cytosol)

149. Very-Long-Chain (3R)-3-Hydroxyacyl Coenzyme A Dehydratase (HMR_2193)
   3-hydroxyoctadecanoyl-CoA(4-) → H2O + Trans-Octadec-2-enoyl-CoA  (cytosol)
   Genes: HACD3 or HIGD2A or HACD1 or HACD4 or HACD2

150. Trans-2-enoyl-CoA reductase (18:0) (NADPH) (ECOAR), EC 1.3.1.38, 1.3.1.93
   H+ + NADPH + Trans-Octadec-2-enoyl-CoA ⇌ NADP+ + Stearoyl-CoA (n-C18:0CoA)  (cytosol)

151. Stearoyl Coenzyme A 9-Desaturase (HMR_2296)
   H+ + NADPH + O2 + Stearoyl-CoA (n-C18:0CoA) → 7Z-Octadecenoyl Coenzyme A + 2 H2O + NADP+  (cytosol)
   Genes: SCD or SCD5

152. Very-Long-Chain 3-Oxoacyl Coenzyme A Synthase (HMR_2347)
   7Z-Octadecenoyl Coenzyme A + H+ + Malonyl CoA → 3-Oxo-9-Cis-Eicosenoyl Coenzyme A + CO2 + CoA  (cytosol)
   Genes: ELOVL5 or ELOVL1 or ELOVL4 or ELOVL3 or ELOVL7 or ELOVL6 or ELOVL2

153. Very-Long-Chain 3-Oxoacyl Coenzyme A Reductase (HMR_2348)
   3-Oxo-9-Cis-Eicosenoyl Coenzyme A + H+ + NADPH → 3(S)-Hydroxy-9-Cis-Eicosenoyl Coenzyme A + NADP+  (cytosol)
   Genes: HSD17B12

154. Very-Long-Chain (3R)-3-Hydroxyacyl Coenzyme A Dehydratase (HMR_2349)
   3(S)-Hydroxy-9-Cis-Eicosenoyl Coenzyme A → Trans,Cis-2,9-Eicosadienoyl Coenzyme A + H2O  (cytosol)
   Genes: HACD3 or HIGD2A or HACD1 or HACD4 or HACD2

155. Very-Long-Chain Enoyl Coenzyme A Reductase (HMR_2350)
   Trans,Cis-2,9-Eicosadienoyl Coenzyme A + H+ + NADPH → 9Z-Eicosenoyl Coenzyme A + NADP+  (cytosol)
   Genes: TECR or TECRL

156. Stearoyl Coenzyme A Desaturase (N-C18:0CoA -> N-C18:1CoA) (DESAT18_11)
   H+ + NADH + O2 + Stearoyl-CoA (n-C18:0CoA) → 2 H2O + NAD+ + 11-Octadecenoyl Coenzyme A  (cytosol)
   Genes: SCD

157. Fatty Acyl Coenzyme A Desaturase (N-C18:1CoA -> N-C18:2CoA) (DESAT18_12)
   H+ + NADH + O2 + 11-Octadecenoyl Coenzyme A → 2 H2O + Linoelaidyl coenzyme A + NAD+  (cytosol)
   Genes: FADS2

158. Stearoyl Coenzyme A 9-Desaturase (HMR_2292)
   H+ + NADPH + O2 + Stearoyl-CoA (n-C18:0CoA) → 13Z-Octadecenoyl Coenzyme A + 2 H2O + NADP+  (cytosol)
   Genes: SCD or SCD5

159. Stearoyl Coenzyme A 9-Desaturase (HMR_2293)
   H+ + NADPH + O2 + Stearoyl-CoA (n-C18:0CoA) → 2 H2O + NADP+ + Vaccenyl coenzyme A  (cytosol)
   Genes: SCD or SCD5

160. Very-Long-Chain 3-Oxoacyl Coenzyme A Synthase (HMR_2342)
   H+ + Malonyl CoA + Vaccenyl coenzyme A → 3-Oxo-13-Cis-Eicosenoyl Coenzyme A + CO2 + CoA  (cytosol)
   Genes: ELOVL5 or ELOVL1 or ELOVL4 or ELOVL3 or ELOVL7 or ELOVL6 or ELOVL2

161. Very-Long-Chain 3-Oxoacyl Coenzyme A Reductase (HMR_2343)
   3-Oxo-13-Cis-Eicosenoyl Coenzyme A + H+ + NADPH → 3(S)-Hydroxy-13-Cis-Eicosenoyl Coenzyme A + NADP+  (cytosol)
   Genes: HSD17B12

162. Very-Long-Chain (3R)-3-Hydroxyacyl Coenzyme A Dehydratase (HMR_2344)
   3(S)-Hydroxy-13-Cis-Eicosenoyl Coenzyme A → Trans,Cis-2,13-Eicosadienoyl Coenzyme A + H2O  (cytosol)
   Genes: HACD3 or HIGD2A or HACD1 or HACD4 or HACD2

163. Very-Long-Chain Enoyl Coenzyme A Reductase (HMR_2345)
   Trans,Cis-2,13-Eicosadienoyl Coenzyme A + H+ + NADPH → 13Z-Eicosenoyl Coenzyme A + NADP+  (cytosol)
   Genes: TECR or TECRL

164. Stearoyl Coenzyme A 9-Desaturase (HMR_2295)
   H+ + NADPH + O2 + Stearoyl-CoA (n-C18:0CoA) → 9E-Octadecenoic Acid + 2 H2O + NADP+  (cytosol)
   Genes: SCD or SCD5

165. RE0565 (RE0565C), EC 2.3.1.199
   H+ + Malonyl CoA + Stearoyl-CoA (n-C18:0CoA) → 3-oxoicosanoyl-CoA(4-) + CO2 + CoA  (cytosol)
   Genes: ELOVL4 or ELOVL6 or ELOVL5 or ELOVL2

166. RE0566 (RE0566C)
   3-oxoicosanoyl-CoA(4-) + H+ + NADPH ⇌ 3-hydroxyeicosanoyl-CoA (4-) + NADP+  (cytosol)

167. RE0567 (RE0567C)
   3-hydroxyeicosanoyl-CoA (4-) ⇌ Trans-eicos-2-enoyl-CoA + H2O  (cytosol)

168. RE0568 (RE0568C)
   Trans-eicos-2-enoyl-CoA + H+ + NADPH ⇌ Arachidyl coenzyme A + NADP+  (cytosol)
   Genes: RPL14

169. RE0569 (RE0569C)
   Arachidyl coenzyme A + H+ + Malonyl CoA → 3-oxodocosanoyl-CoA(4-) + CO2 + CoA  (cytosol)
   Genes: ELOVL4 or ELOVL6 or ELOVL5 or ELOVL2

170. RE0570 (RE0570C), EC 1.1.1.330
   3-oxodocosanoyl-CoA(4-) + H+ + NADPH ⇌ 3-hydroxydocosanoyl-CoA (4-) + NADP+  (cytosol)

171. RE0571 (RE0571C), EC 4.2.1.134
   3-hydroxydocosanoyl-CoA (4-) ⇌ Trans-docos-2-enoyl-CoA + H2O  (cytosol)

172. Very-Long-Chain Enoyl Coenzyme A Reductase (HMR_2210)
   Trans-docos-2-enoyl-CoA + H+ + NADPH → Docosanoyl Coenzyme A + NADP+  (cytosol)
   Genes: TECR or TECRL

173. Very-Long-Chain 3-Oxoacyl Coenzyme A Synthase (HMR_2211)
   Docosanoyl Coenzyme A + H+ + Malonyl CoA → 3-oxotetracosanoyl-CoA + CO2 + CoA  (cytosol)
   Genes: ELOVL5 or ELOVL1 or ELOVL4 or ELOVL3 or ELOVL7 or ELOVL6 or ELOVL2

174. RE0574 (RE0574C), EC 1.1.1.330
   3-oxotetracosanoyl-CoA + H+ + NADPH ⇌ 3-hydroxytetracosanoyl-CoA(4-) + NADP+  (cytosol)

175. RE0575 (RE0575C)
   3-hydroxytetracosanoyl-CoA(4-) ⇌ Trans-tetracos-2-enoyl-CoA + H2O  (cytosol)

176. RE0576C (RE0576C_1)
   Trans-tetracos-2-enoyl-CoA + H+ + NADPH ⇌ NADP+ + Tetracosanoyl CoA n C240CoA  (cytosol)

177. Very-Long-Chain 3-Oxoacyl Coenzyme A Synthase (HMR_2215)
   H+ + Malonyl CoA + Tetracosanoyl CoA n C240CoA → 3 Oxohexacosyl CoA + CO2 + CoA  (cytosol)
   Genes: ELOVL5 or ELOVL1 or ELOVL4 or ELOVL3 or ELOVL7 or ELOVL6 or ELOVL2

178. Very-Long-Chain 3-Oxoacyl Coenzyme A Reductase (HMR_2217)
   3 Oxohexacosyl CoA + H+ + NADPH → 3-Hydroxyhexacosanoyl Coenzyme A + NADP+  (cytosol)
   Genes: HSD17B12

179. Very-Long-Chain (3R)-3-Hydroxyacyl Coenzyme A Dehydratase (HMR_2218)
   3-Hydroxyhexacosanoyl Coenzyme A → (2E)-Hexacosenoyl Coenzyme A + H2O  (cytosol)
   Genes: HACD3 or HIGD2A or HACD1 or HACD4 or HACD2

180. Very-Long-Chain Enoyl Coenzyme A Reductase (HMR_2219)
   (2E)-Hexacosenoyl Coenzyme A + H+ + NADPH → Hexacosanoyl CoA n C260CoA + NADP+  (cytosol)
   Genes: TECR or TECRL

181. Palmitoyl Coenzyme A Hydrolase (RE0579C_1)
   H2O + Tetracosanoyl CoA n C240CoA ⇌ CoA + H+ + Lignoceric acid  (cytosol)
   Genes: ACOT6 or ACOT1 or BAAT

182. Palmitoyl Coenzyme A Hydrolase (RE0578C)
   Docosanoyl Coenzyme A + H2O ⇌ CoA + Behenate, Docosanoate + H+  (cytosol)
   Genes: ACOT6 or ACOT1 or BAAT

183. Palmitoyl Coenzyme A Hydrolase (RE0577C)
   Arachidyl coenzyme A + H2O ⇌ Arachidic acid + CoA + H+  (cytosol)
   Genes: ACOT6 or ACOT1 or BAAT

184. Very-Long-Chain 3-Oxoacyl Coenzyme A Synthase (HMR_2259)
   H+ + Heptadecanoyl coa + Malonyl CoA → 3-Oxononadecanoyl Coenzyme A + CO2 + CoA  (cytosol)
   Genes: ELOVL5 or ELOVL1 or ELOVL4 or ELOVL3 or ELOVL7 or ELOVL6 or ELOVL2

185. Very-Long-Chain 3-Oxoacyl Coenzyme A Reductase (HMR_2260)
   3-Oxononadecanoyl Coenzyme A + H+ + NADPH → 3-Hydroxynonadecanoyl Coenzyme A + NADP+  (cytosol)
   Genes: HSD17B12

186. Very-Long-Chain (3R)-3-Hydroxyacyl Coenzyme A Dehydratase (HMR_2261)
   3-Hydroxynonadecanoyl Coenzyme A → (2E)-Nonadecenoyl Coenzyme A + H2O  (cytosol)
   Genes: HACD3 or HIGD2A or HACD1 or HACD4 or HACD2

187. Very-Long-Chain Enoyl Coenzyme A Reductase (HMR_2262)
   (2E)-Nonadecenoyl Coenzyme A + H+ + NADPH → Nonadecanoyl Coenzyme A + NADP+  (cytosol)
   Genes: TECR or TECRL

188. Stearoyl Coenzyme A 9-Desaturase (HMR_2281)
   H+ + NADPH + O2 + Tetradecanoyl-CoA (n-C14:0CoA) → 9E-Tetradecenoyl Coenzyme A + 2 H2O + NADP+  (cytosol)
   Genes: SCD or SCD5

189. Very-Long-Chain 3-Oxoacyl Coenzyme A Synthase (HMR_2530)
   H+ + Alpha-Linolenoyl-CoA + Malonyl CoA → 3-Oxoeicosa-Cis,Cis,Cis-11,14,17-Trienoyl Coenzyme A + CO2 + CoA  (cytosol)
   Genes: ELOVL5 or ELOVL1 or ELOVL4 or ELOVL3 or ELOVL7 or ELOVL6 or ELOVL2

190. Very-Long-Chain 3-Oxoacyl Coenzyme A Reductase (HMR_2533)
   3-Oxoeicosa-Cis,Cis,Cis-11,14,17-Trienoyl Coenzyme A + H+ + NADPH → (3S)-Hydroxy-Eicosa-Cis,Cis,Cis-11,14,17-Trienoyl Coenzyme A + NADP+  (cytosol)
   Genes: HSD17B12

191. Very-Long-Chain (3R)-3-Hydroxyacyl Coenzyme A Dehydratase (HMR_2535)
   (3S)-Hydroxy-Eicosa-Cis,Cis,Cis-11,14,17-Trienoyl Coenzyme A → Trans,Cis,Cis,Cis-2,11,14,17-Eicosatetraenoyl Coenzyme A + H2O  (cytosol)
   Genes: HACD3 or HIGD2A or HACD1 or HACD4 or HACD2

192. Very-Long-Chain Enoyl Coenzyme A Reductase (HMR_2537)
   Trans,Cis,Cis,Cis-2,11,14,17-Eicosatetraenoyl Coenzyme A + H+ + NADPH → 11Z,14Z,17Z-Eicosatrienoyl Coenzyme A + NADP+  (cytosol)
   Genes: TECR or TECRL

193. HMR 2571 (HMR_2571)
   15(R)-HEPE + H2O ⇌ 15(R)-hydroperoxy-EPE + 2 H+  (endoplasmic reticulum)

194. Long-Chain-Fatty-Acid Coenzyme A Ligase (HMR_2955)
   10Z-Heptadecenoic Acid + ATP + CoA → 10Z-Heptadecenoyl Coenzyme A + AMP + Diphosphate  (endoplasmic reticulum)
   Genes: ACSL4 or ACSBG1 or ACSL3 or ACSBG2 or SLC27A2 or ACSL1 or ACSL6 or ACSL5

195. Long-Chain-Fatty-Acid Coenzyme A Ligase (HMR_2956)
   9Z-Heptadecenoic Acid + ATP + CoA → 9Z-Heptadecenoyl Coenzyme A + AMP + Diphosphate  (endoplasmic reticulum)
   Genes: ACSL4 or ACSBG1 or ACSL3 or ACSBG2 or SLC27A2 or ACSL1 or ACSL6 or ACSL5

196. Long-Chain-Fatty-Acid Coenzyme A Ligase (HMR_2962)
   13Z-Octadecenoic Acid + ATP + CoA → 13Z-Octadecenoyl Coenzyme A + AMP + Diphosphate  (endoplasmic reticulum)
   Genes: ACSL4 or ACSBG1 or ACSL3 or ACSBG2 or SLC27A2 or ACSL1 or ACSL6 or ACSL5

197. Long-Chain-Fatty-Acid Coenzyme A Ligase (HMR_2964)
   ATP + CoA + Linoelaidic acid (all trans C18:2) → AMP + Linoelaidyl coenzyme A + Diphosphate  (endoplasmic reticulum)
   Genes: ACSL4 or ACSBG1 or ACSL3 or ACSBG2 or SLC27A2 or ACSL1 or ACSL6 or ACSL5

198. Long-Chain-Fatty-Acid Coenzyme A Ligase (HMR_2966)
   Arachidic acid + ATP + CoA → AMP + Arachidyl coenzyme A + Diphosphate  (endoplasmic reticulum)
   Genes: ACSL4 or ACSBG1 or ACSL3 or ACSBG2 or SLC27A2 or ACSL1 or ACSL6 or ACSL5

199. Long-Chain-Fatty-Acid Coenzyme A Ligase (HMR_2968)
   13Z-Eicosenoic Acid + ATP + CoA → 13Z-Eicosenoyl Coenzyme A + AMP + Diphosphate  (endoplasmic reticulum)
   Genes: ACSL4 or ACSBG1 or ACSL3 or ACSBG2 or SLC27A2 or ACSL1 or ACSL6 or ACSL5

200. Long-Chain-Fatty-Acid Coenzyme A Ligase (HMR_2969)
   9Z-Eicosenoic Acid + ATP + CoA → 9Z-Eicosenoyl Coenzyme A + AMP + Diphosphate  (endoplasmic reticulum)
   Genes: ACSL4 or ACSBG1 or ACSL3 or ACSBG2 or SLC27A2 or ACSL1 or ACSL6 or ACSL5

201. Long-Chain-Fatty-Acid Coenzyme A Ligase (HMR_2971)
   5Z,8Z,11Z-Eicosatrienoic Acid + ATP + CoA → 5Z,8Z,11Z-Eicosatrienoyl Coenzyme A + AMP + H+ + Diphosphate  (endoplasmic reticulum)
   Genes: ACSL4 or ACSBG1 or ACSL3 or ACSBG2 or SLC27A2 or ACSL1 or ACSL6 or ACSL5

202. Long-Chain-Fatty-Acid Coenzyme A Ligase (HMR_2976)
   Tricosanoic Acid + ATP + CoA → Tricosanoyl Coenzyme A + AMP + Diphosphate  (endoplasmic reticulum)
   Genes: ACSL4 or ACSBG1 or ACSL3 or ACSBG2 or SLC27A2 or ACSL1 or ACSL6 or ACSL5

203. Long-Chain-Fatty-Acid Coenzyme A Ligase (HMR_2977)
   ATP + CoA + Lignoceric acid → AMP + Diphosphate + Tetracosanoyl CoA n C240CoA  (endoplasmic reticulum)
   Genes: ACSL4 or ACSBG1 or ACSL3 or ACSBG2 or SLC27A2 or ACSL1 or ACSL6 or ACSL5

204. Long-Chain-Fatty-Acid Coenzyme A Ligase (HMR_2979)
   ATP + CoA + Hexacosanoate n C260 → AMP + Hexacosanoyl CoA n C260CoA + Diphosphate  (endoplasmic reticulum)
   Genes: ACSL4 or ACSBG1 or ACSL3 or ACSBG2 or SLC27A2 or ACSL1 or ACSL6 or ACSL5

205. Long-Chain-Fatty-Acid Coenzyme A Ligase (HMR_2980)
   17Z-Hexacosenoic Acid + ATP + CoA → 17Z-Hexacosenoyl Coenzyme A + AMP + Diphosphate  (endoplasmic reticulum)
   Genes: ACSL4 or ACSBG1 or ACSL3 or ACSBG2 or SLC27A2 or ACSL1 or ACSL6 or ACSL5

206. Long-Chain-Fatty-Acid Coenzyme A Ligase (HMR_2982)
   ATP + CoA + Stearidonic acid C18:4, n-3 → AMP + Diphosphate + Stearidonyl coenzyme A  (endoplasmic reticulum)
   Genes: ACSL4 or ACSBG1 or ACSL3 or ACSBG2 or SLC27A2 or ACSL1 or ACSL6 or ACSL5

207. 2, 4-Dienoyl Coenzyme A Reductase (NADPH) (HMR_3446)
   2-Trans-Cis,Cis,Cis,Cis-4,8,11,14-Eicosapentaenoyl Coenzyme A + H+ + NADPH → Trans-3-Cis-8,11,14-Eicosatetraenoyl Coenzyme A + NADP+  (mitochondria)
   Genes: DECR1 or DECR2

208. Dodecenoyl Coenzyme A Isomerase (HMR_3447)
   Trans-3-Cis-8,11,14-Eicosatetraenoyl Coenzyme A → Trans-2-cis,cis,cis-8,11,14-eicosatetraenoyl-CoA  (mitochondria)
   Genes: ECH1 or ECI1 or ECI2

209. Long-Chain-Fatty-Acid Coenzyme A Ligase (HMR_2945)
   5Z-Tetradecenoic Acid + ATP + CoA → 5Z-Tetradecenoyl Coenzyme A + AMP + Diphosphate  (endoplasmic reticulum)
   Genes: ACSL4 or ACSBG1 or ACSL3 or ACSBG2 or SLC27A2 or ACSL1 or ACSL6 or ACSL5

210. Long-Chain-Fatty-Acid Coenzyme A Ligase (HMR_2957)
   ATP + CoA + Octadecanoate (n-C18:0) → AMP + Diphosphate + Stearoyl-CoA (n-C18:0CoA)  (endoplasmic reticulum)
   Genes: ACSL4 or ACSBG1 or ACOT2 or ACSL3 or ACSBG2 or SLC27A2 or ACSL1 or ACSL6 or ACOT4 or ACSL5